Aminoacyl-tRNA biosynthesis in Mycobacterium tuberculosis RGTB327
Subsystem of Path2Models BMID000000141566, a genome-scale metabolic model of Mycobacterium tuberculosis RGTB327. It holds 20 reactions and 21 genes.
The model assigns no subsystems; reactions are grouped by the KEGG pathway of their KEGG reaction, so a group may be only a fragment of its pathway. Arrows are two-way because the pipeline did not curate directions.

1. 10-Formyltetrahydrofolate:L-methionyl-tRNA N-formyltransferase, EC 2.1.2.9
   (6S)-5,6,7,8-tetrahydrofolate + N-formylmethionyl-tRNA(fMet) <-> 10-formyltetrahydrofolate(2-) + Met-tRNA(Met)  (intracellular)
   Genes: MRGA327_08810

2. L-Methionine:tRNAMet ligase (AMP-forming), EC 6.1.1.10
   H(+) + diphosphate(3-) + AMP + Met-tRNA(Met) <-> ATP + L-methionine zwitterion + tRNA(Met)  (intracellular)
   Genes: MRGA327_06330

3. L-Aspartate:tRNA(Asp) ligase (AMP-forming), EC 6.1.1.12, 6.1.1.23
   ATP + L-aspartate(1-) + tRNA(Asp) <-> diphosphate(3-) + AMP + L-aspartyl-tRNA(Asn)  (intracellular)
   Genes: MRGA327_15845

4. Asp-tRNA(Asn):L-glutamine amido-ligase (ADP-forming), EC 6.3.5.6
   H2O + ATP + L-glutamine zwitterion + L-aspartyl-tRNA(Asn) <-> 2 H(+) + ADP + L-glutamate + Asn-tRNA(Asn) + phosphate  (intracellular)
   Genes: MRGA327_18515 or MRGA327_18520

5. L-glutamate:tRNA(Glu) ligase (AMP-forming), EC 6.1.1.17, 6.1.1.24
   ATP + L-glutamate + tRNA(Glu) <-> diphosphate(3-) + AMP + L-glutamyl-tRNA(Glu)  (intracellular)
   Genes: MRGA327_18395

6. Glu-tRNA(Gln):L-glutamine amido-ligase(ADP-forming), EC 6.3.5.7
   H2O + ATP + L-glutamine zwitterion + L-glutamyl-tRNA(Glu) <-> 2 H(+) + ADP + L-glutamate + Gln-tRNA(Gln) + phosphate  (intracellular)
   Genes: MRGA327_18515 or MRGA327_18520

7. L-Isoleucine:tRNA(Ile) ligase (AMP-forming), EC 6.1.1.5
   H(+) + diphosphate(3-) + AMP + L-isoleucyl-tRNA(Ile) <-> L-isoleucine zwitterion + ATP + tRNA(Ile)  (intracellular)
   Genes: MRGA327_09635

8. L-Histidine:tRNA(His) ligase (AMP-forming), EC 6.1.1.21
   H(+) + diphosphate(3-) + AMP + L-histidyl-tRNA(His) <-> L-histidine zwitterion + ATP + tRNA(His)  (intracellular)
   Genes: MRGA327_15885

9. L-Phenylalanine:tRNA(Ala) ligase (AMP-forming), EC 6.1.1.20
   H(+) + diphosphate(3-) + AMP + L-phenylalanyl-tRNA(Phe) <-> ATP + tRNA(Phe) + L-phenylalanine  (intracellular)
   Genes: MRGA327_10225 or MRGA327_10230

10. L-Arginine:tRNA(Arg) ligase (AMP-forming), EC 6.1.1.19
   2 H(+) + diphosphate(3-) + AMP + Arg-tRNA(Arg) <-> ATP + L-argininium(1+) + tRNA(Arg)  (intracellular)
   Genes: MRGA327_08095

11. glycine:tRNA(Gly) ligase (AMP-forming), EC 6.1.1.14
   H(+) + diphosphate(3-) + AMP + glycyl-tRNA(Gly) <-> glycine + ATP + tRNA(Gly)  (intracellular)
   Genes: MRGA327_14510

12. L-Serine:tRNA(Ser) ligase (AMP-forming), EC 6.1.1.11
   H(+) + diphosphate(3-) + AMP + L-seryl-tRNA(Ser) <-> ATP + L-serine + tRNA(Ser)  (intracellular)
   Genes: MRGA327_23615

13. L-serine:tRNASec ligase (AMP-forming), EC 6.1.1.11
   H(+) + ATP + L-serine + tRNA(Sec) <-> diphosphate(3-) + AMP + L-seryl-tRNA(Sec)  (intracellular)
   Genes: MRGA327_23615

14. L-Alanine:tRNA(Ala) ligase (AMP-forming), EC 6.1.1.7
   H(+) + diphosphate(3-) + AMP + Ala-tRNA(Ala) <-> ATP + L-alanine zwitterion + tRNA(Ala)  (intracellular)
   Genes: MRGA327_15755

15. L-Lysine:tRNALys ligase (AMP-forming), EC 6.1.1.6
   H(+) + ATP + L-lysinium(1+) + MNXM95609 <-> diphosphate(3-) + AMP + L-lysyl-tRNA(Lys)  (intracellular)
   Genes: MRGA327_10175 or MRGA327_22200

16. L-Leucine:tRNA(Leu) ligase (AMP-forming), EC 6.1.1.4
   H(+) + diphosphate(3-) + AMP + Leu-tRNA(Leu) <-> L-leucine zwitterion + ATP + tRNA(Leu)  (intracellular)
   Genes: MRGA327_00255

17. L-Threonine:tRNA(Thr) ligase (AMP-forming), EC 6.1.1.3
   H(+) + diphosphate(3-) + AMP + L-threonyl-tRNA(Thr) <-> L-threonine zwitterion + ATP + tRNA(Thr)  (intracellular)
   Genes: MRGA327_16100

18. L-Tryptophan -tRNA(Trp) ligase (AMP-forming), EC 6.1.1.2
   H(+) + diphosphate(3-) + AMP + L-tryptophyl-tRNA(Trp) <-> ATP + tRNA(Trp) + L-tryptophan zwitterion  (intracellular)
   Genes: MRGA327_20570

19. L-Tyrosine:tRNA(Tyr) ligase (AMP-forming), EC 6.1.1.1
   H(+) + diphosphate(3-) + AMP + L-tyrosyl-tRNA(Tyr) <-> ATP + L-tyrosine zwitterion + tRNA(Tyr)  (intracellular)
   Genes: MRGA327_10495

20. L-proline:tRNA(Pro) ligase (AMP-forming), EC 6.1.1.15
   H(+) + diphosphate(3-) + AMP + L-prolyl-tRNA(Pro) <-> L-proline + ATP + tRNA(Pro)  (intracellular)
   Genes: MRGA327_17435